One subsystem of Path2Models BMID000000140580, a genome-scale metabolic model of Bacillus cereus (strain G9842): 51 reactions and 100 genes.
The model assigns no subsystems; reactions are grouped by the KEGG pathway of their KEGG reaction, so a group may be only a fragment of its pathway. Arrows are two-way because the pipeline did not curate directions.

1. ATP:L-aspartate 4-phosphotransferase, EC 2.7.2.4
   ATP + L-aspartate(1-) <-> 4-phosphonato-L-aspartic acid(2-) + ADP  (intracellular)
   Genes: BCG9842_B1401 or BCG9842_B3521 or MetaCyc_GI5L_1758_MONOMER or MetaCyc_GI5L_3865_MONOMER
   KEGG R00480

2. L-Aspartate-4-semialdehyde:NADP+ oxidoreductase (phosphorylating), EC 1.2.1.11
   H(+) + 4-phosphonato-L-aspartic acid(2-) + NADPH <-> L-aspartate 4-semialdehyde + NADP(+) + phosphate  (intracellular)
   Genes: BCG9842_B1400 or BCG9842_B2939 or MetaCyc_GI5L_2337_MONOMER or MetaCyc_GI5L_3866_MONOMER
   KEGG R02291

3. L-Homoserine:NAD+ oxidoreductase, EC 1.1.1.3
   H(+) + NADH(2-) + L-aspartate 4-semialdehyde <-> L-homoserine zwitterion + NAD(+)  (intracellular)
   Genes: BCG9842_B2743 or BCG9842_B3357 or BCG9842_B5424
   KEGG R01773

4. L-homoserine:NADP+ oxidoreductase, EC 1.1.1.3
   H(+) + L-aspartate 4-semialdehyde + NADPH <-> L-homoserine zwitterion + NADP(+)  (intracellular)
   Genes: BCG9842_B2743 or BCG9842_B3357 or BCG9842_B5424 or MetaCyc_GI5L_2533_MONOMER or MetaCyc_GI5L_1920_MONOMER or MetaCyc_GI5L_5529_MONOMER
   KEGG R01775

5. Acetyl-CoA:L-homoserine O-acetyltransferase, EC 2.3.1.31
   CoA + O-acetyl-L-homoserine zwitterion <-> acetyl-CoA(4-) + L-homoserine zwitterion  (intracellular)
   Genes: BCG9842_B0393 or MetaCyc_GI5L_4858_MONOMER
   KEGG R01776

6. acetyl-CoA:L-serine O-acetyltransferase, EC 2.3.1.30
   CoA + O-acetyl-L-serine zwitterion <-> acetyl-CoA(4-) + L-serine  (intracellular)
   Genes: BCG9842_B5217 or BCG9842_B5565 or MetaCyc_GI5L_5388_MONOMER or MetaCyc_GI5L_100_MONOMER
   KEGG R00586

7. L-Serine hydro-lyase, EC 4.3.1.17
   2-aminoacrylic acid + H2O <-> L-serine  (intracellular)
   Genes: BCG9842_B0988 or BCG9842_B0989
   KEGG R00590

8. L-serine hydro-lyase (adding homocysteine; L-cystathionine-forming), EC 4.2.1.22
   H2O + L-cystathionine dizwitterion <-> homocysteine zwitterion + L-serine  (intracellular)
   Genes: MetaCyc_GI5L_2975_MONOMER
   KEGG R01290

9. 5-Methyltetrahydrofolate:L-homocysteine S-methyltransferase, EC 2.1.1.13, 2.1.1.14
   L-methionine zwitterion + (6S)-5,6,7,8-tetrahydrofolate <-> homocysteine zwitterion + 5-methyltetrahydrofolate(2-)  (intracellular)
   Genes: BCG9842_B0868 or BCG9842_B0867 or BCG9842_B1131 or MetaCyc_GI5L_4387_MONOMER
   KEGG R00946

10. L-cystathionine L-homocysteine-lyase (deaminating; pyruvate-forming), EC 4.4.1.8
   H2O + L-cystathionine dizwitterion <-> homocysteine zwitterion + NH4(+) + pyruvate  (intracellular)
   Genes: BCG9842_B0196 or BCG9842_B0745 or BCG9842_B0863 or MetaCyc_GI5L_4390_MONOMER or MetaCyc_GI5L_4508_MONOMER
   KEGG R01286

11. 5-Methyltetrahydropteroyltri-L-glutamate:L-homocysteine S-methyltransferase, EC 2.1.1.14
   homocysteine zwitterion + 5-methyltetrahydropteroyltri-L-glutamate(4-) <-> tetrahydropteroyltri-L-glutamate(4-) + L-methionine zwitterion  (intracellular)
   Genes: BCG9842_B1131 or BCG9842_B0867 or BCG9842_B0868 or MetaCyc_GI5L_4128_MONOMER
   KEGG R04405

12. R07396, EC 2.6.1.2, 2.6.1.42, 2.6.1.5, 2.6.1.57, 2.6.1.6, 2.6.1.73
   4-methylthio-2-oxobutanoate + L-glutamate <-> 2-oxoglutarate + L-methionine zwitterion  (intracellular)
   Genes: BCG9842_B1095
   KEGG R07396

13. L-cysteate:2-oxoglutarate aminotransferase, EC 2.6.1.1
   2-oxoglutarate + L-cysteate(1-) <-> 3-sulfonatopyruvate(2-) + L-glutamate  (intracellular)
   Genes: BCG9842_B3744 or MetaCyc_GI5L_2942_MONOMER or MetaCyc_GI5L_1538_MONOMER
   KEGG R02433

14. 3-sulfino-L-alanine:2-oxoglutarate aminotransferase, EC 2.6.1.-, 2.6.1.1
   2-oxoglutarate + 3-sulfino-L-alanine <-> 3-sulfinyl-pyruvate + L-glutamate  (intracellular)
   Genes: BCG9842_B3744
   KEGG R02619

15. L-Cysteine:2-oxoglutarate aminotransferase, EC 2.6.1.1, 2.6.1.3
   2-oxoglutarate + L-cysteine zwitterion <-> 3-mercaptopyruvate + L-glutamate  (intracellular)
   Genes: BCG9842_B3744
   KEGG R00895

16. 3-Mercaptopyruvate:cyanide sulfurtransferase, EC 2.8.1.2
   pyruvate + trioxidosulfanidosulfate(1-) <-> 3-mercaptopyruvate + HSO(3)(-)  (intracellular)
   Genes: BCG9842_B3711
   KEGG R03105

17. L-cysteine:2-oxoglutarate aminotransferase, EC 2.6.1.1
   2-oxoglutarate + L-cysteine zwitterion <-> 3-mercaptopyruvate + glutamate(1-)  (intracellular)
   Genes: BCG9842_B3744
   KEGG R00896

18. 3-Mercaptolactate:NAD+ oxidoreductase, EC 1.1.1.27
   H(+) + NADH(2-) + 3-mercaptopyruvate <-> NAD(+) + 3-Mercaptolactate  (intracellular)
   Genes: BCG9842_B0100 or BCG9842_B0236 or BCG9842_B3415
   KEGG R03104

19. O-acetyl-L-homoserine acetate-lyase (L-homocysteine forming), EC 2.5.1.49
   H(+) + thioredoxin + trioxidosulfanidosulfate(1-) + O-acetyl-L-homoserine zwitterion <-> homocysteine zwitterion + thioredoxin disulfide + acetate + HSO(3)(-)  (intracellular)
   Genes: BCG9842_B0864 or BCG9842_B5422
   KEGG R02026

20. O3-acetyl-L-serine:hydrogen-sulfide 2-amino-2-carboxyethyltransferase, EC 2.5.1.47, 2.5.1.49, 2.5.1.65, 4.2.99.8
   acetate + L-cysteine zwitterion <-> O-acetyl-L-serine zwitterion + hydrogen sulfide  (intracellular)
   Genes: BCG9842_B0744 or BCG9842_B2298 or BCG9842_B3506 or BCG9842_B5241 or MetaCyc_GI5L_2975_MONOMER or MetaCyc_GI5L_77_MONOMER or MetaCyc_GI5L_1772_MONOMER
   KEGG R00897

21. O3-Acetyl-L-serine acetate-lyase (adding hydrogen sulfide), EC 2.5.1.47, 2.5.1.48
   H(+) + S-sulfo-L-cysteine + acetate <-> trioxidosulfanidosulfate(1-) + O-acetyl-L-serine zwitterion  (intracellular)
   Genes: MetaCyc_GI5L_2975_MONOMER or MetaCyc_GI5L_77_MONOMER or MetaCyc_GI5L_1772_MONOMER
   KEGG R03132

22. O4-succinyl-L-homoserine:hydrogen sulfide S-(3-amino-3-carboxypropyl)transferase, EC 2.5.1.-, 2.5.1.48, 4.2.99.9
   O-succinyl-L-homoserinate(1-) + hydrogen sulfide <-> homocysteine zwitterion + succinate(2-)  (intracellular)
   Genes: BCG9842_B0864
   KEGG R01288

23. S-Adenosyl-L-methionine:L-homocysteine S-methyltransferase, EC 2.1.1.-, 2.1.1.10
   H(+) + S-adenosyl-L-homocysteine + L-methionine zwitterion <-> homocysteine zwitterion + S-adenosyl-L-methionine  (intracellular)
   Genes: BCG9842_B0867 or BCG9842_B0868 or BCG9842_B1131 or MetaCyc_GI5L_4388_MONOMER
   KEGG R00650

24. S-adenosyl-L-methionine carboxy-lyase [(5-deoxy-5-adenosyl)(3-aminopropyl)methylsulfonium-forming], EC 4.1.1.50
   H(+) + S-adenosyl-L-methionine <-> CO(2) + S-adenosylmethioninaminium  (intracellular)
   Genes: BCG9842_B0547 or BCG9842_B5626 or MetaCyc_GI5L_4704_MONOMER or MetaCyc_GI5L_5329_MONOMER
   KEGG R00178

25. S-adenosylmethioninamine:putrescine 3-aminopropyltransferase, EC 2.5.1.16
   H(+) + spermidine(3+) + 5'-S-methyl-5'-thioadenosine <-> putrescine + S-adenosylmethioninaminium  (intracellular)
   Genes: BCG9842_B5458 or BCG9842_B5627 or MetaCyc_GI5L_5328_MONOMER or MetaCyc_GI5L_5495_MONOMER
   KEGG R01920

26. S-adenosylmethioninamine:spermidine 3-aminopropyltransferase, EC 2.5.1.16, 2.5.1.22
   H(+) + 5'-S-methyl-5'-thioadenosine + spermine(4+) <-> spermidine(3+) + S-adenosylmethioninaminium  (intracellular)
   Genes: BCG9842_B5458 or BCG9842_B5627 or MetaCyc_GI5L_5495_MONOMER
   KEGG R02869

27. ATP:L-methionine S-adenosyltransferase, EC 2.5.1.6
   H2O + ATP + L-methionine zwitterion <-> diphosphate(3-) + S-adenosyl-L-methionine + phosphate  (intracellular)
   Genes: BCG9842_B0363 or MetaCyc_GI5L_4888_MONOMER
   KEGG R00177

28. S-Adenosyl-L-methionine:DNA (cytosine-5-)-methyltransferase, EC 2.1.1.37
   H(+) + a DNA 5-methylcytosine + S-adenosyl-L-homocysteine <-> DNA-Cytosines + S-adenosyl-L-methionine  (intracellular)
   Genes: BCG9842_0102 or BCG9842_0118 or BCG9842_B4337 or BCG9842_B4338 or BCG9842_B5354 or BCG9842_B5355 or MetaCyc_GI5L_5767_MONOMER or MetaCyc_GI5L_949_MONOMER or MetaCyc_GI5L_950_MONOMER or MetaCyc_GI5L_5596_MONOMER or MetaCyc_GI5L_5597_MONOMER
   KEGG R04858

29. S-(5-deoxy-D-ribos-5-yl)-L-homocysteine homocysteine-lyase [(4S)-4,5-dihydroxypentan-2,3-dione-forming], EC 4.4.1.21
   homocysteine zwitterion + (S)-4,5-dihydroxypentane-2,3-dione <-> S-(5-deoxy-D-ribos-5-yl)-L-homocysteine zwitterion  (intracellular)
   Genes: BCG9842_B0322 or MetaCyc_GI5L_4928_MONOMER
   KEGG R01291

30. S-Adenosyl-L-homocysteine homocysteinylribohydrolase, EC 3.2.2.9
   adenine + S-(5-deoxy-D-ribos-5-yl)-L-homocysteine zwitterion <-> S-adenosyl-L-homocysteine + H2O  (intracellular)
   Genes: BCG9842_B0743 or BCG9842_B1905 or BCG9842_B2362 or BCG9842_B2792 or MetaCyc_GI5L_2484_MONOMER or MetaCyc_GI5L_2911_MONOMER or MetaCyc_GI5L_4510_MONOMER
   KEGG R00194

31. O-acetyl-L-homoserine:hydrogen sulfide S-(3-amino-3-carboxypropyl)transferase, EC 2.5.1.49, 4.2.99.10, 4.2.99.8
   O-acetyl-L-homoserine zwitterion + hydrogen sulfide <-> homocysteine zwitterion + acetate  (intracellular)
   Genes: BCG9842_B5422 or BCG9842_B0864 or MetaCyc_GI5L_5531_MONOMER
   KEGG R01287

32. O-Acetyl-L-homoserine succinate-lyase (adding cysteine), EC 2.5.1.48, 2.5.1.49, 4.2.99.9
   H(+) + acetate + L-cystathionine dizwitterion <-> L-cysteine zwitterion + O-acetyl-L-homoserine zwitterion  (intracellular)
   Genes: BCG9842_B0864 or MetaCyc_GI5L_4389_MONOMER
   KEGG R03217

33. L-Cysteine hydrogen-sulfide-lyase (deaminating; pyruvate-forming), EC 4.1.99.1, 4.4.1.1, 4.4.1.8
   H2O + L-cysteine zwitterion <-> H(+) + NH4(+) + pyruvate + hydrogen sulfide  (intracellular)
   Genes: BCG9842_B0196 or BCG9842_B0745 or BCG9842_B0863
   KEGG R00782

34. D-cysteine sulfide-lyase (deaminating; pyruvate-forming), EC 4.4.1.15
   H2O + D-cysteine zwitterion <-> H(+) + NH4(+) + pyruvate + hydrogen sulfide  (intracellular)
   Genes: BCG9842_B2011 or MetaCyc_GI5L_3260_MONOMER
   KEGG R01874

35. L-methionine methanethiol-lyase (deaminating;2-oxobutanoate-forming), EC 4.4.1.11
   H2O + L-methionine zwitterion <-> NH4(+) + 2-oxobutanoate + methanethiol  (intracellular)
   Genes: BCG9842_B0472 or MetaCyc_GI5L_4779_MONOMER
   KEGG R00654

36. O-Succinyl-L-homoserine succinate-lyase (deaminating; 2-oxobutanoate-forming), EC 2.5.1.48, 4.2.99.9
   H(+) + H2O + O-succinyl-L-homoserinate(1-) <-> 2 H(+) + NH4(+) + 2-oxobutanoate + succinate(2-)  (intracellular)
   Genes: BCG9842_B0864 or MetaCyc_GI5L_4389_MONOMER
   KEGG R00999

37. L-cystathionine cysteine-lyase (deaminating; 2-oxobutanoate-forming), EC 4.4.1.1
   H2O + L-cystathionine dizwitterion <-> NH4(+) + 2-oxobutanoate + L-cysteine zwitterion  (intracellular)
   Genes: MetaCyc_GI5L_4508_MONOMER
   KEGG R01001

38. O-Succinyl-L-homoserine succinate-lyase (adding cysteine), EC 2.5.1.48, 4.2.99.9
   H(+) + succinate(2-) + L-cystathionine dizwitterion <-> L-cysteine zwitterion + O-succinyl-L-homoserinate(1-)  (intracellular)
   Genes: BCG9842_B0864 or MetaCyc_GI5L_4389_MONOMER
   KEGG R03260

39. Succinyl-CoA:L-homoserine O-succinyltransferase, EC 2.3.1.46
   CoA + O-succinyl-L-homoserinate(1-) <-> L-homoserine zwitterion + succinyl-CoA(5-)  (intracellular)
   Genes: BCG9842_B5423
   KEGG R01777

40. L-Cystine L-Cysteine-lyase (deaminating), EC 4.4.1.1, 4.4.1.8
   H2O + L-cystine zwitterion <-> NH4(+) + pyruvate + 3-disulfanyl-L-alanine zwitterion  (intracellular)
   Genes: BCG9842_B0196 or BCG9842_B0745 or BCG9842_B0863
   KEGG R02408

41. L-Methionine:oxygen oxidoreductase (deaminating), EC 1.4.3.2
   H2O + dioxygen + L-methionine zwitterion <-> NH4(+) + hydrogen peroxide + 4-methylthio-2-oxobutanoate  (intracellular)
   Genes: BCG9842_B1095
   KEGG R00648

42. 1,2-dihydroxy-5-(methylthio)pent-1-en-3-one:oxygen oxidoreductase (formate-forming), EC 1.13.11.54
   H(+) + 4-methylthio-2-oxobutanoate + formate <-> dioxygen + 1,2-dihydroxy-3-keto-5-methylthiopentene  (intracellular)
   Genes: BCG9842_B1090
   KEGG R07364

43. 2-hydroxy-5-(methylthio)-3-oxopent-1-enyl phosphate phosphohydrolase, EC 3.1.3.77, 3.1.3.87
   H2O + 5-(methylsulfanyl)-2,3-dioxopentyl phosphate(2-) <-> H(+) + 1,2-dihydroxy-3-keto-5-methylthiopentene + phosphate  (intracellular)
   Genes: BCG9842_B1092 or MetaCyc_GI5L_4165_MONOMER
   KEGG R07394, R07395

44. 1,2-dihydroxy-5-(methylthio)pent-1-en-3-one:oxygen oxidoreductase (formate- and CO-forming), EC 1.13.11.53
   H(+) + dioxygen + 1,2-dihydroxy-3-keto-5-methylthiopentene <-> H(+) + 3-(methylthio)propionate + carbon monoxide(1+) + formate  (intracellular)
   Genes: BCG9842_B1090
   KEGG R07363

45. Trimethylaminoacetate:L-homosysteine S-methyltransferase, EC 2.1.1.5
   homocysteine zwitterion + betaine <-> N,N-dimethylglycine zwitterion + L-methionine zwitterion  (intracellular)
   Genes: BCG9842_B0867 or BCG9842_B0868 or BCG9842_B1131
   KEGG R02821

46. 5-Methylthio-5-deoxy-D-ribose-1-phosphate ketol-isomerase, EC 5.3.1.23
   S-methyl-5-thio-alpha-D-ribose 1-phosphate(2-) <-> S-methyl-5-thio-D-ribulose 1-phosphate(2-)  (intracellular)
   Genes: BCG9842_B1099 or BCG9842_B4924 or MetaCyc_GI5L_376_MONOMER or MetaCyc_GI5L_4160_MONOMER
   KEGG R04420

47. S-methyl-5-thio-D-ribulose-1-phosphate hydro-lyase, EC 4.2.1.109
   H2O + 5-(methylsulfanyl)-2,3-dioxopentyl phosphate(2-) <-> S-methyl-5-thio-D-ribulose 1-phosphate(2-)  (intracellular)
   Genes: BCG9842_B1091 or MetaCyc_GI5L_4166_MONOMER
   KEGG R07392

48. ATP:S5-methyl-5-thio-D-ribose 1-phosphotransferase, EC 2.7.1.100
   H(+) + S-methyl-5-thio-alpha-D-ribose 1-phosphate(2-) + ADP <-> ATP + 5-S-methyl-5-thio-alpha-D-ribofuranose  (intracellular)
   Genes: BCG9842_B1098 or BCG9842_B4925 or MetaCyc_GI5L_4161_MONOMER
   KEGG R04143

49. Methylthioadenosine methylthioribohydrolase, EC 3.2.2.16, 3.2.2.9
   adenine + 5-S-methyl-5-thio-alpha-D-ribofuranose <-> 5'-S-methyl-5'-thioadenosine + H2O  (intracellular)
   Genes: BCG9842_B0743 or BCG9842_B1905 or BCG9842_B2362 or BCG9842_B2792 or MetaCyc_GI5L_4510_MONOMER
   KEGG R01401

50. S-methyl-5'-thioadenosine:phosphate S-methyl-5-thio-alpha-D-ribosyl-transferase, EC 2.4.2.28
   adenine + S-methyl-5-thio-alpha-D-ribose 1-phosphate(2-) <-> 5'-S-methyl-5'-thioadenosine + phosphate  (intracellular)
   Genes: MetaCyc_GI5L_4510_MONOMER
   KEGG R01402

51. 2,3-diketo-5-methylthiopentyl-1-phosphate keto---enol-isomerase, EC 3.1.3.77, 5.3.2.-, 5.3.2.5
   5-(methylsulfanyl)-2,3-dioxopentyl phosphate(2-) <-> 5-(methylsulfanyl)-2,3-dioxopentyl phosphate(2-)  (intracellular)
   Genes: BCG9842_B1093
   KEGG R07393

Subsystem: Cysteine and methionine metabolism